Transport in Lacticaseibacillus paracasei subsp. paracasei Lpp22
Subsystem of Lactobacillus paracasei subsp. paracasei Lpp22 (Tjmoutinho/Lactobacillus), a genome-scale metabolic model of Lacticaseibacillus paracasei subsp. paracasei Lpp22. It holds 100 reactions and 92 genes.
The model file names no subsystems; reactions are grouped by the subsystem or pathway that their identifiers have in BiGG, VMH, KEGG or MetaCyc, so a group may be only a fragment of its pathway.

- 2 H+ [cytosol] + H2 [cytosol] + Ubiquinone-8 [cytosol] -> 2 H+ [extracellular] + Ubiquinol-8 [cytosol]. hydrogenase (ubiquinone-8: 2 protons) (EC 1.18.99.1), encoded by 1256221_._3_._peg_._1854 or 1256221_._3_._peg_._1855 or 1256221_._3_._peg_._2291.
- H2O [cytosol] + ATP [cytosol] + L-methionine R-oxide [extracellular] -> ADP [cytosol] + Phosphate [cytosol] + H+ [cytosol] + L-methionine R-oxide [cytosol]. L-methionine R-oxide transport via ABC system, encoded by (1256221_._3_._peg_._1297 or 1256221_._3_._peg_._1353 or 1256221_._3_._peg_._1354) and 1256221_._3_._peg_._1351.
- H2O [cytosol] + ATP [cytosol] + Pb [cytosol] -> ADP [cytosol] + Phosphate [cytosol] + H+ [cytosol] + Pb [extracellular]. Lead (Pb+2) ABC transporter, encoded by 1256221_._3_._peg_._178 or 1256221_._3_._peg_._2377 or 1256221_._3_._peg_._524 or 1256221_._3_._peg_._82.
- Glycine [extracellular] + H+ [extracellular] <-> Glycine [cytosol] + H+ [cytosol]. glycine transport in/out via proton symport (EC 2.A.3.1.-), encoded by 1256221_._3_._peg_._2529.
- H2O [cytosol] + ATP [cytosol] + L-alanylglycine [extracellular] -> ADP [cytosol] + Phosphate [cytosol] + H+ [cytosol] + L-alanylglycine [cytosol]. oligopeptide-transporting ATPase (EC 3.6.3.23, 3.A.1.5.-), encoded by (1256221_._3_._peg_._1121 or 1256221_._3_._peg_._446) or (1256221_._3_._peg_._1119 or 1256221_._3_._peg_._448) or (1256221_._3_._peg_._1122 or 1256221_._3_._peg_._447) or (1256221_._3_._peg_._1118 or 1256221_._3_._peg_._1315 or 1256221_._3_._peg_._1324 or 1256221_._3_._peg_._1723 or 1256221_._3_._peg_._450 or 1256221_._3_._peg_._451).
- H2O [cytosol] + ATP [cytosol] + ala-L-Thr-L [extracellular] -> ADP [cytosol] + Phosphate [cytosol] + H+ [cytosol] + ala-L-Thr-L [cytosol]. Dipeptide transport via ABC system (ala-thr) (EC 3.A.1.5.-), encoded by (1256221_._3_._peg_._1121 or 1256221_._3_._peg_._446) or (1256221_._3_._peg_._1119 or 1256221_._3_._peg_._448) or (1256221_._3_._peg_._1122 or 1256221_._3_._peg_._447) or (1256221_._3_._peg_._1118 or 1256221_._3_._peg_._1315 or 1256221_._3_._peg_._1324 or 1256221_._3_._peg_._1723 or 1256221_._3_._peg_._450 or 1256221_._3_._peg_._451).
- H2O [cytosol] + ATP [cytosol] + ala-L-glu-L [extracellular] -> ADP [cytosol] + Phosphate [cytosol] + H+ [cytosol] + ala-L-glu-L [cytosol]. Dipeptide transport via ABC system (ala-glu) (EC 3.A.1.5.-), encoded by (1256221_._3_._peg_._1121 or 1256221_._3_._peg_._446) or (1256221_._3_._peg_._1119 or 1256221_._3_._peg_._448) or (1256221_._3_._peg_._1122 or 1256221_._3_._peg_._447) or (1256221_._3_._peg_._1118 or 1256221_._3_._peg_._1315 or 1256221_._3_._peg_._1324 or 1256221_._3_._peg_._1723 or 1256221_._3_._peg_._450 or 1256221_._3_._peg_._451).
- Phosphoenolpyruvate [cytosol] + Salicin [extracellular] <-> Pyruvate [cytosol] + Salicin-6P [cytosol]. salicin transport via PEP:Pyr PTS, encoded by 1256221_._3_._peg_._2611 and 1256221_._3_._peg_._2611 and 1256221_._3_._peg_._2611 and 1256221_._3_._peg_._67.
- Phosphoenolpyruvate [cytosol] + GLUM [extracellular] <-> Pyruvate [cytosol] + D-Glucosamine phosphate [cytosol]. D-glucosamine transport via PEP:Pyr PTS, encoded by 1256221_._3_._peg_._67.
- Phosphoenolpyruvate [cytosol] + D-Fructose [extracellular] <-> Pyruvate [cytosol] + D-fructose-1-phosphate [cytosol]. D-fructose transport via PEP:Pyr PTS, encoded by 1256221_._3_._peg_._67 and 1256221_._3_._peg_._998 and 1256221_._3_._peg_._998 and 1256221_._3_._peg_._998.
- Phosphoenolpyruvate [cytosol] + D-Mannitol [extracellular] <-> Pyruvate [cytosol] + D-mannitol-1-phosphate [cytosol]. mannitol transport via PEP:Pyr PTS, encoded by 1256221_._3_._peg_._2783 and 1256221_._3_._peg_._2785 and 1256221_._3_._peg_._2785 and 1256221_._3_._peg_._67.
- Phosphoenolpyruvate [cytosol] + Maltose [extracellular] <-> Pyruvate [cytosol] + maltose-6-phosphate [cytosol]. maltose transport via PEP:Pyr PTS, encoded by 1256221_._3_._peg_._67.
- Phosphoenolpyruvate [cytosol] + Sucrose [extracellular] <-> Pyruvate [cytosol] + 6-Phosphosucrose [cytosol]. sucrose transport via PEP:Pyr PTS, encoded by 1256221_._3_._peg_._334 and 1256221_._3_._peg_._334 and 1256221_._3_._peg_._67.
- Phosphoenolpyruvate [cytosol] + Dulcose [extracellular] <-> Pyruvate [cytosol] + Galactitol 1-phosphate [cytosol]. Galactitol transport via PEP:Pyr PTS, encoded by 1256221_._3_._peg_._67.
- Phosphoenolpyruvate [cytosol] + N-Acetyl-D-glucosamine [extracellular] <-> Pyruvate [cytosol] + N-Acetyl-D-glucosamine 6-phosphate [cytosol]. N-Acetyl-D-glucosamine transport via PEP:Pyr PTS, encoded by 1256221_._3_._peg_._67.
- Phosphoenolpyruvate [cytosol] + Ursin [extracellular] <-> Pyruvate [cytosol] + Arbutin-6P [cytosol]. arbutin transport via PEP:Pyr PTS, encoded by 1256221_._3_._peg_._2611 and 1256221_._3_._peg_._2611 and 1256221_._3_._peg_._2611 and 1256221_._3_._peg_._67.
- Phosphoenolpyruvate [cytosol] + LACT [extracellular] <-> Pyruvate [cytosol] + Lactose-6-phosphate [cytosol]. Lactose transport via PEP:Pyr PTS, encoded by 1256221_._3_._peg_._551 or 1256221_._3_._peg_._549 or 1256221_._3_._peg_._551.
- Phosphoenolpyruvate [cytosol] + Sorbitol [extracellular] <-> Pyruvate [cytosol] + Sorbitol 6-phosphate [cytosol]. D-sorbitol transport via PEP:Pyr PTS, encoded by 1256221_._3_._peg_._67.
- Phosphoenolpyruvate [cytosol] + D-Mannose [extracellular] <-> Pyruvate [cytosol] + D-mannose-6-phosphate [cytosol]. D-mannose transport via PEP:Pyr PTS, encoded by 1256221_._3_._peg_._2664 or ((1256221_._3_._peg_._233 or 1256221_._3_._peg_._2662) and 1256221_._3_._peg_._2662 and 1256221_._3_._peg_._2663 and 1256221_._3_._peg_._67).
- D-Glucose [extracellular] + Phosphoenolpyruvate [cytosol] <-> Pyruvate [cytosol] + D-glucose-6-phosphate [cytosol]. D-glucose transport via PEP:Pyr PTS, encoded by 1256221_._3_._peg_._67.
- Phosphoenolpyruvate [cytosol] + TRHL [extracellular] <-> Pyruvate [cytosol] + Trehalose 6-phosphate [cytosol]. trehalose transport via PEP:Pyr PTS, encoded by (1256221_._3_._peg_._1576 or 1256221_._3_._peg_._32) and (1256221_._3_._peg_._1576 or 1256221_._3_._peg_._32) and 1256221_._3_._peg_._67.
- Phosphoenolpyruvate [cytosol] + CELB [extracellular] <-> Pyruvate [cytosol] + cellobiose 6-phoshate [cytosol]. cellobiose transport via PEP:Pyr PTS, encoded by ((1256221_._3_._peg_._1697 or 1256221_._3_._peg_._2676 or 1256221_._3_._peg_._632) and (1256221_._3_._peg_._2673 or 1256221_._3_._peg_._459 or 1256221_._3_._peg_._634)) or (1256221_._3_._peg_._2336 or 1256221_._3_._peg_._2674 or 1256221_._3_._peg_._635).
- H2O [cytosol] + ATP [cytosol] + Cd2+ [cytosol] -> ADP [cytosol] + Phosphate [cytosol] + H+ [cytosol] + Cd2+ [extracellular]. Cadmium-translocating P-type ATPase (EC 3.6.3.3, 3.6.3.46, 3.A.3.-.-), encoded by 1256221_._3_._peg_._178 or 1256221_._3_._peg_._2377 or 1256221_._3_._peg_._524 or 1256221_._3_._peg_._82.
- H2O [cytosol] -> H2O [extracellular]. H2Ot5, no gene assigned.
- H2O [cytosol] + ATP [cytosol] + Cys-Gly [extracellular] -> ADP [cytosol] + Phosphate [cytosol] + H+ [cytosol] + Cys-Gly [cytosol]. oligopeptide-transporting ATPase (EC 3.6.3.23, 3.A.1.5.-), encoded by (1256221_._3_._peg_._1121 or 1256221_._3_._peg_._446) or (1256221_._3_._peg_._1119 or 1256221_._3_._peg_._448) or (1256221_._3_._peg_._1122 or 1256221_._3_._peg_._447) or (1256221_._3_._peg_._1118 or 1256221_._3_._peg_._1315 or 1256221_._3_._peg_._1324 or 1256221_._3_._peg_._1723 or 1256221_._3_._peg_._450 or 1256221_._3_._peg_._451).
- H+ [extracellular] + GLCN [extracellular] <-> H+ [cytosol] + GLCN [cytosol]. D-gluconate transport via proton symport, reversible, encoded by 1256221_._3_._peg_._2451.
- NH3 [extracellular] <-> NH3 [cytosol]. Ammonia transport via diffusion, encoded by 1256221_._3_._peg_._45.
- H2O [cytosol] + ATP [cytosol] + Fe2+ [extracellular] -> ADP [cytosol] + Phosphate [cytosol] + H+ [cytosol] + Fe2+ [cytosol]. iron (II) transport via ABC system, encoded by 1256221_._3_._peg_._1428.
- H2O [cytosol] + ATP [cytosol] + Gly-Met [extracellular] -> ADP [cytosol] + Phosphate [cytosol] + H+ [cytosol] + Gly-Met [cytosol]. oligopeptide-transporting ATPase (EC 3.6.3.23, 3.A.1.5.-), encoded by (1256221_._3_._peg_._1121 or 1256221_._3_._peg_._446) or (1256221_._3_._peg_._1119 or 1256221_._3_._peg_._448) or (1256221_._3_._peg_._1122 or 1256221_._3_._peg_._447) or (1256221_._3_._peg_._1118 or 1256221_._3_._peg_._1315 or 1256221_._3_._peg_._1324 or 1256221_._3_._peg_._1723 or 1256221_._3_._peg_._450 or 1256221_._3_._peg_._451).
- H2O [cytosol] + ATP [cytosol] + Phosphate [extracellular] <-> ADP [cytosol] + 2 Phosphate [cytosol] + H+ [cytosol]. phosphate-transporting ATPase (EC 3.6.3.27, 3.A.1.7.-, 7.3.2.1), encoded by (1256221_._3_._peg_._1817 or 1256221_._3_._peg_._1818) and (1256221_._3_._peg_._1821 or 1256221_._3_._peg_._819) and 1256221_._3_._peg_._1819 and 1256221_._3_._peg_._1820.
- H2O [cytosol] + ATP [cytosol] + L-Methionine [extracellular] -> ADP [cytosol] + Phosphate [cytosol] + L-Methionine [cytosol] + H+ [cytosol]. nonpolar-amino-acid-transporting ATPase (EC 3.6.3.22), encoded by (1256221_._3_._peg_._1297 or 1256221_._3_._peg_._1353 or 1256221_._3_._peg_._1354) and 1256221_._3_._peg_._1351.
- 0.5 O2 [cytosol] + 2.5 H+ [cytosol] + Ubiquinol-8 [cytosol] -> H2O [cytosol] + 2.5 H+ [extracellular] + Ubiquinone-8 [cytosol]. cytochrome oxidase bo3 (ubiquinol-8: 2.5 protons), encoded by (1256221_._3_._peg_._1854 or 1256221_._3_._peg_._1855 or 1256221_._3_._peg_._2290) and (1256221_._3_._peg_._1854 or 1256221_._3_._peg_._1855 or 1256221_._3_._peg_._2291).
- H2O [cytosol] + ATP [cytosol] + Choline sulfate [extracellular] -> ADP [cytosol] + Phosphate [cytosol] + H+ [cytosol] + Choline sulfate [cytosol]. Choline ABC transport, encoded by 1256221_._3_._peg_._181.
- H2O [cytosol] + ATP [cytosol] + Zn2+ [extracellular] -> ADP [cytosol] + Phosphate [cytosol] + Zn2+ [cytosol] + H+ [cytosol]. zinc transport via ABC system (EC 3.A.1.15.-, 7.2.2.s), encoded by 1256221_._3_._peg_._2700.
- H2O [cytosol] + ATP [cytosol] + Choline [extracellular] -> ADP [cytosol] + Phosphate [cytosol] + H+ [cytosol] + Choline [cytosol]. choline transport via ABC system, encoded by 1256221_._3_._peg_._181.
- H2O [cytosol] + ATP [cytosol] + ala-L-asp-L [extracellular] -> ADP [cytosol] + Phosphate [cytosol] + H+ [cytosol] + ala-L-asp-L [cytosol]. oligopeptide-transporting ATPase (EC 3.6.3.23, 3.A.1.5.-), encoded by (1256221_._3_._peg_._1121 or 1256221_._3_._peg_._446) or (1256221_._3_._peg_._1119 or 1256221_._3_._peg_._448) or (1256221_._3_._peg_._1122 or 1256221_._3_._peg_._447) or (1256221_._3_._peg_._1118 or 1256221_._3_._peg_._1315 or 1256221_._3_._peg_._1324 or 1256221_._3_._peg_._1723 or 1256221_._3_._peg_._450 or 1256221_._3_._peg_._451).
- H+ [extracellular] + Melibiose [extracellular] <-> H+ [cytosol] + Melibiose [cytosol]. melibiose transport in via symport, encoded by 1256221_._3_._peg_._1423.
- H2O [cytosol] + ATP [cytosol] + Gly-Phe [extracellular] -> ADP [cytosol] + Phosphate [cytosol] + H+ [cytosol] + Gly-Phe [cytosol]. Gly-Phe ABC transporters (EC 3.A.1.5.-), encoded by (1256221_._3_._peg_._1121 or 1256221_._3_._peg_._446) or (1256221_._3_._peg_._1119 or 1256221_._3_._peg_._448) or (1256221_._3_._peg_._1122 or 1256221_._3_._peg_._447) or (1256221_._3_._peg_._1118 or 1256221_._3_._peg_._1315 or 1256221_._3_._peg_._1324 or 1256221_._3_._peg_._1723 or 1256221_._3_._peg_._450 or 1256221_._3_._peg_._451).
- H+ [extracellular] + D-Serine [extracellular] <-> H+ [cytosol] + D-Serine [cytosol]. D-serine transport via proton symport (EC 2.A.3.1.-), encoded by 1256221_._3_._peg_._2529.
- L-Serine [extracellular] + H+ [extracellular] <-> L-Serine [cytosol] + H+ [cytosol]. SERt2 (EC 2.A.42.-.-), encoded by 1256221_._3_._peg_._2529.
- H2O [cytosol] + ATP [cytosol] + D-Methionine [extracellular] -> ADP [cytosol] + Phosphate [cytosol] + H+ [cytosol] + D-Methionine [cytosol]. D-methionine transport via ABC system (EC 7.4.2.j), encoded by (1256221_._3_._peg_._1297 or 1256221_._3_._peg_._1353 or 1256221_._3_._peg_._1354) and 1256221_._3_._peg_._1351.
- H2O [cytosol] + ATP [cytosol] + Butyro-betaine [extracellular] -> ADP [cytosol] + Phosphate [cytosol] + H+ [cytosol] + Butyro-betaine [cytosol]. Butyro-betaine ABC transport, encoded by (1256221_._3_._peg_._378 or 1256221_._3_._peg_._496) and (1256221_._3_._peg_._379 or 1256221_._3_._peg_._496) and (1256221_._3_._peg_._380 or 1256221_._3_._peg_._495).
- H2O [cytosol] + ATP [cytosol] + Gly-Cys [extracellular] -> ADP [cytosol] + Phosphate [cytosol] + H+ [cytosol] + Gly-Cys [cytosol]. Gly-Cys ABC transporters (EC 3.A.1.5.-), encoded by (1256221_._3_._peg_._1121 or 1256221_._3_._peg_._446) or (1256221_._3_._peg_._1119 or 1256221_._3_._peg_._448) or (1256221_._3_._peg_._1122 or 1256221_._3_._peg_._447) or (1256221_._3_._peg_._1118 or 1256221_._3_._peg_._1315 or 1256221_._3_._peg_._1324 or 1256221_._3_._peg_._1723 or 1256221_._3_._peg_._450 or 1256221_._3_._peg_._451).
- H+ [extracellular] + XAN [extracellular] <-> H+ [cytosol] + XAN [cytosol]. Xanthine ion-coupled transport (EC 2.A.40.-.-), encoded by 1256221_._3_._peg_._1416.
- H2O [cytosol] + ATP [cytosol] + Gly-Gln [extracellular] -> ADP [cytosol] + Phosphate [cytosol] + H+ [cytosol] + Gly-Gln [cytosol]. oligopeptide-transporting ATPase (EC 3.6.3.23, 3.A.1.5.-), encoded by (1256221_._3_._peg_._1121 or 1256221_._3_._peg_._446) or (1256221_._3_._peg_._1119 or 1256221_._3_._peg_._448) or (1256221_._3_._peg_._1122 or 1256221_._3_._peg_._447) or (1256221_._3_._peg_._1118 or 1256221_._3_._peg_._1315 or 1256221_._3_._peg_._1324 or 1256221_._3_._peg_._1723 or 1256221_._3_._peg_._450 or 1256221_._3_._peg_._451).
- H+ [extracellular] + Riboflavin [extracellular] <-> H+ [cytosol] + Riboflavin [cytosol]. riboflavin transport in via proton symport, encoded by 1256221_._3_._peg_._974.
- H2O [cytosol] + ATP [cytosol] + Amylotriose [extracellular] -> ADP [cytosol] + Phosphate [cytosol] + H+ [cytosol] + Amylotriose [cytosol]. ATP phosphohydrolase (disaccharide-importing) (EC 3.6.3.18), encoded by 1256221_._3_._peg_._1250.
- H+ [extracellular] + D-Alanine [extracellular] <-> H+ [cytosol] + D-Alanine [cytosol]. D-alanine transport via proton symport (EC 2.A.3.1.-), encoded by 1256221_._3_._peg_._2529 or 1256221_._3_._peg_._2529.
- H2O [cytosol] + ATP [cytosol] + Thyminose [extracellular] -> ADP [cytosol] + Phosphate [cytosol] + H+ [cytosol] + Thyminose [cytosol]. monosaccharide-transporting ATPase (EC 3.6.3.17), encoded by 1256221_._3_._peg_._200 and 1256221_._3_._peg_._201 and 1256221_._3_._peg_._202.
- H2O [cytosol] + ATP [cytosol] + Maltose [extracellular] -> ADP [cytosol] + Phosphate [cytosol] + H+ [cytosol] + Maltose [cytosol]. Maltose-ABC transport (EC 3.6.3.18, 3.6.3.19, 3.A.1.1.-), encoded by 1256221_._3_._peg_._1250.
- L-Lysine [extracellular] + H+ [extracellular] <-> L-Lysine [cytosol] + H+ [cytosol]. L-lysine reversible transport via proton symport, encoded by 1256221_._3_._peg_._792.
- H2O [cytosol] + ATP [cytosol] + BET [extracellular] -> ADP [cytosol] + Phosphate [cytosol] + H+ [cytosol] + BET [cytosol]. Glycine betaine transport via ABC system (EC 3.A.1.12.-), encoded by ((1256221_._3_._peg_._378 or 1256221_._3_._peg_._496) and (1256221_._3_._peg_._379 or 1256221_._3_._peg_._496) and (1256221_._3_._peg_._380 or 1256221_._3_._peg_._495)) or (1256221_._3_._peg_._380 or 1256221_._3_._peg_._495).
- H2O [cytosol] + ATP [cytosol] + Gly-Tyr [extracellular] -> ADP [cytosol] + Phosphate [cytosol] + H+ [cytosol] + Gly-Tyr [cytosol]. Gly-Try ABC transporters (EC 3.A.1.5.-), encoded by (1256221_._3_._peg_._1121 or 1256221_._3_._peg_._446) or (1256221_._3_._peg_._1119 or 1256221_._3_._peg_._448) or (1256221_._3_._peg_._1122 or 1256221_._3_._peg_._447) or (1256221_._3_._peg_._1118 or 1256221_._3_._peg_._1315 or 1256221_._3_._peg_._1324 or 1256221_._3_._peg_._1723 or 1256221_._3_._peg_._450 or 1256221_._3_._peg_._451).
- H2O [cytosol] + ATP [cytosol] + fe3 [extracellular] -> ADP [cytosol] + Phosphate [cytosol] + H+ [cytosol] + fe3 [cytosol]. ATP phosphohydrolase (ferric-ion-transporting) (EC 3.6.3.30, 7.2.2.e), no gene assigned.
- H+ [cytosol] + Na+ [extracellular] <-> H+ [extracellular] + Na+ [cytosol]. Proton sodium antiport, encoded by 1256221_._3_._peg_._2031 or (1256221_._3_._peg_._1765 or 1256221_._3_._peg_._1766) or (1256221_._3_._peg_._1765 or 1256221_._3_._peg_._1766).
- Mn2+ [extracellular] + H+ [extracellular] -> Mn2+ [cytosol] + H+ [cytosol]. manganese transport in via proton symport (EC 2.A.55.-.-), encoded by 1256221_._3_._peg_._1492 or 1256221_._3_._peg_._1839 or 1256221_._3_._peg_._627.
- Co2+ [cytosol] <-> Co2+ [extracellular]. cobalt transport in/out via permease (no H+), encoded by 1256221_._3_._peg_._1841 or 1256221_._3_._peg_._1874 or 1256221_._3_._peg_._1960 or 1256221_._3_._peg_._2014.
- H2O [cytosol] + ATP [cytosol] + ARSENOBETAINE [extracellular] -> ADP [cytosol] + Phosphate [cytosol] + H+ [cytosol] + ARSENOBETAINE [cytosol]. arsenobetaine transport in via ABC system, encoded by (1256221_._3_._peg_._378 or 1256221_._3_._peg_._496) and (1256221_._3_._peg_._379 or 1256221_._3_._peg_._496) and (1256221_._3_._peg_._380 or 1256221_._3_._peg_._495).
- H2O [cytosol] + ATP [cytosol] + L-Methionine S-oxide [extracellular] -> ADP [cytosol] + Phosphate [cytosol] + H+ [cytosol] + L-Methionine S-oxide [cytosol]. L-methionine S-oxide transport via ABC system, encoded by (1256221_._3_._peg_._1297 or 1256221_._3_._peg_._1353 or 1256221_._3_._peg_._1354) and 1256221_._3_._peg_._1351.
- H2O [cytosol] + ATP [cytosol] + Hg2+ [cytosol] -> ADP [cytosol] + Phosphate [cytosol] + H+ [cytosol] + Hg2+ [extracellular]. Mercury (Hg+2) ABC transporter, encoded by 1256221_._3_._peg_._178 or 1256221_._3_._peg_._2377 or 1256221_._3_._peg_._524 or 1256221_._3_._peg_._82.
- H2O [cytosol] + ATP [cytosol] + Ala-Leu [extracellular] -> ADP [cytosol] + Phosphate [cytosol] + H+ [cytosol] + Ala-Leu [cytosol]. oligopeptide-transporting ATPase (EC 3.6.3.23, 3.A.1.5.-), encoded by (1256221_._3_._peg_._1121 or 1256221_._3_._peg_._446) or (1256221_._3_._peg_._1119 or 1256221_._3_._peg_._448) or (1256221_._3_._peg_._1122 or 1256221_._3_._peg_._447) or (1256221_._3_._peg_._1118 or 1256221_._3_._peg_._1315 or 1256221_._3_._peg_._1324 or 1256221_._3_._peg_._1723 or 1256221_._3_._peg_._450 or 1256221_._3_._peg_._451).
- H2O [cytosol] + ATP [cytosol] + gly-asp-L [extracellular] -> ADP [cytosol] + Phosphate [cytosol] + H+ [cytosol] + gly-asp-L [cytosol]. oligopeptide-transporting ATPase (EC 3.6.3.23), encoded by (1256221_._3_._peg_._1121 or 1256221_._3_._peg_._446) or (1256221_._3_._peg_._1119 or 1256221_._3_._peg_._448) or (1256221_._3_._peg_._1122 or 1256221_._3_._peg_._447) or (1256221_._3_._peg_._1118 or 1256221_._3_._peg_._1315 or 1256221_._3_._peg_._1324 or 1256221_._3_._peg_._1723 or 1256221_._3_._peg_._450 or 1256221_._3_._peg_._451).
- 0.5 O2 [cytosol] + 2 H+ [cytosol] + Menaquinol 8 [cytosol] -> H2O [cytosol] + 2 H+ [extracellular] + Menaquinone 8 [cytosol]. cytochrome oxidase bd (menaquinol-8: 2 protons), encoded by (1256221_._3_._peg_._1854 or 1256221_._3_._peg_._1855 or 1256221_._3_._peg_._2291) or (1256221_._3_._peg_._1854 or 1256221_._3_._peg_._1855 or 1256221_._3_._peg_._2290).
- H2O [cytosol] + ATP [cytosol] + crotonobetaine [extracellular] -> ADP [cytosol] + Phosphate [cytosol] + H+ [cytosol] + crotonobetaine [cytosol]. Crotono-betaine ABC transport, encoded by (1256221_._3_._peg_._378 or 1256221_._3_._peg_._496) and (1256221_._3_._peg_._379 or 1256221_._3_._peg_._496) and (1256221_._3_._peg_._380 or 1256221_._3_._peg_._495).
- H2O [cytosol] + ATP [cytosol] + gly-pro-L [extracellular] -> ADP [cytosol] + Phosphate [cytosol] + H+ [cytosol] + gly-pro-L [cytosol]. Dipeptide transport via ABC system (gly-pro-L) (EC 3.A.1.5.-), encoded by (1256221_._3_._peg_._1121 or 1256221_._3_._peg_._446) or (1256221_._3_._peg_._1119 or 1256221_._3_._peg_._448) or (1256221_._3_._peg_._1122 or 1256221_._3_._peg_._447) or (1256221_._3_._peg_._1118 or 1256221_._3_._peg_._1315 or 1256221_._3_._peg_._1324 or 1256221_._3_._peg_._1723 or 1256221_._3_._peg_._450 or 1256221_._3_._peg_._451).
- H2O [cytosol] + ATP [cytosol] + Maltohexaose [extracellular] -> ADP [cytosol] + Phosphate [cytosol] + H+ [cytosol] + Maltohexaose [cytosol]. maltohexaose transport via ABC system, encoded by 1256221_._3_._peg_._1250.
- H2O [cytosol] + ATP [cytosol] + Gly-Leu [extracellular] -> ADP [cytosol] + Phosphate [cytosol] + H+ [cytosol] + Gly-Leu [cytosol]. Gly-Leu ABC transporters (EC 3.A.1.5.-), encoded by (1256221_._3_._peg_._1121 or 1256221_._3_._peg_._446) or (1256221_._3_._peg_._1119 or 1256221_._3_._peg_._448) or (1256221_._3_._peg_._1122 or 1256221_._3_._peg_._447) or (1256221_._3_._peg_._1118 or 1256221_._3_._peg_._1315 or 1256221_._3_._peg_._1324 or 1256221_._3_._peg_._1723 or 1256221_._3_._peg_._450 or 1256221_._3_._peg_._451).
- H2O [cytosol] + ATP [cytosol] + Mn2+ [extracellular] -> ADP [cytosol] + Phosphate [cytosol] + Mn2+ [cytosol] + H+ [cytosol]. ABC-type manganese permease complex (EC 3.6.3.35, 3.A.1.15.-, 7.2.2.c), encoded by 1256221_._3_._peg_._2180 and 1256221_._3_._peg_._2181 and 1256221_._3_._peg_._2182.
- O2 [extracellular] <-> O2 [cytosol]. O2 transport via diffusion, no gene assigned.
- H2O [cytosol] + ATP [cytosol] + gly-glu-L [extracellular] -> ADP [cytosol] + Phosphate [cytosol] + H+ [cytosol] + gly-glu-L [cytosol]. Dipeptide transport via ABC system (gly-glu), encoded by (1256221_._3_._peg_._1121 or 1256221_._3_._peg_._446) or (1256221_._3_._peg_._1119 or 1256221_._3_._peg_._448) or (1256221_._3_._peg_._1122 or 1256221_._3_._peg_._447) or (1256221_._3_._peg_._1118 or 1256221_._3_._peg_._1315 or 1256221_._3_._peg_._1324 or 1256221_._3_._peg_._1723 or 1256221_._3_._peg_._450 or 1256221_._3_._peg_._451).
- H2O [cytosol] + ATP [cytosol] + Ala-Gln [extracellular] -> ADP [cytosol] + Phosphate [cytosol] + H+ [cytosol] + Ala-Gln [cytosol]. oligopeptide-transporting ATPase (EC 3.6.3.23, 3.A.1.5.-), encoded by (1256221_._3_._peg_._1121 or 1256221_._3_._peg_._446) or (1256221_._3_._peg_._1119 or 1256221_._3_._peg_._448) or (1256221_._3_._peg_._1122 or 1256221_._3_._peg_._447) or (1256221_._3_._peg_._1118 or 1256221_._3_._peg_._1315 or 1256221_._3_._peg_._1324 or 1256221_._3_._peg_._1723 or 1256221_._3_._peg_._450 or 1256221_._3_._peg_._451).
- H+ [extracellular] + Uracil [extracellular] <-> H+ [cytosol] + Uracil [cytosol]. Uracil permease (EC 2.A.40.-.-), encoded by 1256221_._3_._peg_._884.
- H2O [cytosol] + ATP [cytosol] + L-Glutamine [extracellular] -> ADP [cytosol] + Phosphate [cytosol] + L-Glutamine [cytosol] + H+ [cytosol]. ATP phosphohydrolase (polar-amino-acid-importing) (EC 3.6.3.21, 7.4.2.1), encoded by 1256221_._3_._peg_._2644 or 1256221_._3_._peg_._669.
- H2O [cytosol] + ATP [cytosol] + met-L-ala-L [extracellular] -> ADP [cytosol] + Phosphate [cytosol] + H+ [cytosol] + met-L-ala-L [cytosol]. Dipeptide transport via ABC system (met-ala) (EC 3.A.1.5.-), encoded by (1256221_._3_._peg_._1121 or 1256221_._3_._peg_._446) or (1256221_._3_._peg_._1119 or 1256221_._3_._peg_._448) or (1256221_._3_._peg_._1122 or 1256221_._3_._peg_._447) or (1256221_._3_._peg_._1118 or 1256221_._3_._peg_._1315 or 1256221_._3_._peg_._1324 or 1256221_._3_._peg_._1723 or 1256221_._3_._peg_._450 or 1256221_._3_._peg_._451).
- H2O [cytosol] + ATP [cytosol] + gly-asn-L [extracellular] -> ADP [cytosol] + Phosphate [cytosol] + H+ [cytosol] + gly-asn-L [cytosol]. Dipeptide transport via ABC system (gly-asn) (EC 3.A.1.5.-), encoded by (1256221_._3_._peg_._1121 or 1256221_._3_._peg_._446) or (1256221_._3_._peg_._1119 or 1256221_._3_._peg_._448) or (1256221_._3_._peg_._1122 or 1256221_._3_._peg_._447) or (1256221_._3_._peg_._1118 or 1256221_._3_._peg_._1315 or 1256221_._3_._peg_._1324 or 1256221_._3_._peg_._1723 or 1256221_._3_._peg_._450 or 1256221_._3_._peg_._451).
- K+ [extracellular] <-> K+ [cytosol]. Potassium uptake (EC 1.A.1.-.-), encoded by 1256221_._3_._peg_._2081.
- H2O [cytosol] + ATP [cytosol] + Ala-His [extracellular] -> ADP [cytosol] + Phosphate [cytosol] + H+ [cytosol] + Ala-His [cytosol]. oligopeptide-transporting ATPase (EC 3.6.3.23, 3.A.1.5.-), encoded by (1256221_._3_._peg_._1121 or 1256221_._3_._peg_._446) or (1256221_._3_._peg_._1119 or 1256221_._3_._peg_._448) or (1256221_._3_._peg_._1122 or 1256221_._3_._peg_._447) or (1256221_._3_._peg_._1118 or 1256221_._3_._peg_._1315 or 1256221_._3_._peg_._1324 or 1256221_._3_._peg_._1723 or 1256221_._3_._peg_._450 or 1256221_._3_._peg_._451).
- H2O [cytosol] + ATP [cytosol] + Thiamin [extracellular] -> ADP [cytosol] + Phosphate [cytosol] + H+ [cytosol] + Thiamin [cytosol]. thiamine transport via ABC system (EC 7.6.2.p), encoded by 1256221_._3_._peg_._2411 and 1256221_._3_._peg_._2412.
- H+ [extracellular] + L-Inositol [extracellular] <-> H+ [cytosol] + L-Inositol [cytosol]. Myo-inositol transporter 1, encoded by 1256221_._3_._peg_._68.
- CO2 [extracellular] <-> CO2 [cytosol]. CO2 transporter via diffusion, no gene assigned.
- H2O [cytosol] + ATP [cytosol] + L-Arginine [extracellular] -> ADP [cytosol] + Phosphate [cytosol] + L-Arginine [cytosol] + H+ [cytosol]. ATP phosphohydrolase (polar-amino-acid-importing) (EC 3.6.3.21, 3.A.1.3.-), no gene assigned.
- Cl- [extracellular] -> Cl- [cytosol]. chlorideion transport out via diffusion, no gene assigned.
- Sulfate [extracellular] + H+ [extracellular] -> Sulfate [cytosol] + H+ [cytosol]. sulfate transport in via proton symport (EC 2.A.53.-.-), no gene assigned.
- H+ [extracellular] + Folate [extracellular] -> H+ [cytosol] + Folate [cytosol]. folate transport via proton simport, no gene assigned.
- H+ [extracellular] + ocdca [extracellular] -> H+ [cytosol] + ocdca [cytosol]. Octadecanoate transport via proton symport, no gene assigned.
- H2O [cytosol] + ATP [cytosol] + L-Isoleucine [extracellular] -> ADP [cytosol] + Phosphate [cytosol] + H+ [cytosol] + L-Isoleucine [cytosol]. nonpolar-amino-acid-transporting ATPase (EC 3.6.3.22), no gene assigned.
- H2O [cytosol] + ATP [cytosol] + Heme [extracellular] -> ADP [cytosol] + Phosphate [cytosol] + Heme [cytosol] + H+ [cytosol]. Heme transport via ABC system, no gene assigned.
- H2O [cytosol] + ATP [cytosol] + Spermidine [extracellular] -> ADP [cytosol] + Phosphate [cytosol] + H+ [cytosol] + Spermidine [cytosol]. spermidine transport via ABC system (EC 3.6.3.31), no gene assigned.
- Menaquinone 7 [extracellular] -> Menaquinone 7 [cytosol]. Menaquinone transport, no gene assigned.
- H2O [cytosol] + ATP [cytosol] + L-Valine [extracellular] -> ADP [cytosol] + Phosphate [cytosol] + H+ [cytosol] + L-Valine [cytosol]. nonpolar-amino-acid-transporting ATPase (EC 3.6.3.22), no gene assigned.
- PAN [extracellular] + Na+ [extracellular] -> PAN [cytosol] + Na+ [cytosol]. Pantothenate sodium symporter, no gene assigned.
- L-Tryptophan [extracellular] + H+ [extracellular] -> L-Tryptophan [cytosol] + H+ [cytosol]. L-tryptophan transport in via proton symport (EC 2.A.3.1.-), no gene assigned.
- Nicotinamide ribonucleotide [extracellular] -> Nicotinamide ribonucleotide [cytosol]. NMN permease, no gene assigned.
- Ca2+ [extracellular] + H+ [cytosol] -> Ca2+ [cytosol] + H+ [extracellular]. calcium transport in/out via proton antiporter (EC 2.A.19.-.-), no gene assigned.
- H2O [cytosol] + ATP [cytosol] + Cu2+ [extracellular] -> ADP [cytosol] + Phosphate [cytosol] + Cu2+ [cytosol] + H+ [cytosol]. Copper transport via ABC system, encoded by 1256221_._3_._peg_._178 or 1256221_._3_._peg_._2377 or 1256221_._3_._peg_._524 or 1256221_._3_._peg_._82.
- H2O [cytosol] + ATP [cytosol] + Cu2+ [cytosol] -> ADP [cytosol] + Phosphate [cytosol] + Cu2+ [extracellular] + H+ [cytosol]. Copper-transporting ATPase (EC 3.6.3.-, 3.6.3.4, 3.A.3.-.-), encoded by 1256221_._3_._peg_._178 or 1256221_._3_._peg_._2377 or 1256221_._3_._peg_._524 or 1256221_._3_._peg_._82.
- H2O [cytosol] + ATP [cytosol] + Mg [extracellular] -> ADP [cytosol] + Phosphate [cytosol] + H+ [cytosol] + Mg [cytosol]. Mg2+-importing ATPase (EC 3.6.3.2, 7.2.2.m), no gene assigned.
- Mg [cytosol] <-> Mg [extracellular]. magnesium transport in/out via permease (no H+) (EC 1.A.35.-.-), encoded by 1256221_._3_._peg_._1841 or 1256221_._3_._peg_._1874 or 1256221_._3_._peg_._1960 or 1256221_._3_._peg_._2014.
- H2O [cytosol] + ATP [cytosol] + D-Ribose [extracellular] -> ADP [cytosol] + Phosphate [cytosol] + H+ [cytosol] + D-Ribose [cytosol]. monosaccharide-transporting ATPase (EC 3.6.3.17), encoded by 1256221_._3_._peg_._200 and 1256221_._3_._peg_._201 and 1256221_._3_._peg_._202.
- H2O [cytosol] + ATP [cytosol] + D-Ribose [cytosol] -> ADP [cytosol] + Phosphate [cytosol] + H+ [cytosol] + D-Ribose [extracellular]. D-ribose transport out via ABC system (EC 3.A.1.2.-), encoded by 1256221_._3_._peg_._200 and 1256221_._3_._peg_._201 and 1256221_._3_._peg_._202.